# Cardiolipin Biosynthesis CL(i-13:0/14:0/14:0/21:0) (PW316069)

Organism: Mus musculus
Category: Metabolic
Propagated by homology from PW233015

## Description
Cardiolipin (CL) is an important component of the inner mitochondrial membrane where it constitutes about 20% of the total lipid composition. It is essential for the optimal function of numerous enzymes that are involved in mitochondrial energy metabolism (Wikipedia). Cardiolipin biosynthesis occurs mainly in the mitochondria, but there also exists an alternative synthesis route for CDP-diacylglycerol that takes place in the endoplasmic reticulum. This second route may supplement this pathway. All membrane-localized enzymes are coloured dark green in the image. First, dihydroxyacetone phosphate (or glycerone phosphate) from glycolysis is used by the cytosolic enzyme glycerol-3-phosphate dehydrogenase [NAD(+)] to synthesize sn-glycerol 3-phosphate. Second, the mitochondrial outer membrane enzyme glycerol-3-phosphate acyltransferase esterifies an acyl-group to the sn-1 position of sn-glycerol 3-phosphate to form 1-acyl-sn-glycerol 3-phosphate (lysophosphatidic acid or LPA). Third, the enzyme 1-acyl-sn-glycerol-3-phosphate acyltransferase converts LPA into phosphatidic acid (PA or 1,2-diacyl-sn-glycerol 3-phosphate) by esterifying an acyl-group to the sn-2 position of the glycerol backbone. PA is then transferred to the inner mitochondrial membrane to continue cardiolipin synthesis. Fourth, magnesium-dependent phosphatidate cytidylyltransferase catalyzes the conversion of PA into CDP-diacylglycerol. Fifth, CDP-diacylglycerol--glycerol-3-phosphate 3-phosphatidyltransferase synthesizes phosphatidylglycerophosphate (PGP). Sixth, phosphatidylglycerophosphatase and protein-tyrosine phosphatase dephosphorylates PGP to form phosphatidylglycerol (PG). Last, cardiolipin synthase catalyzes the synthesis of cardiolipin by transferring a phosphatidyl group from a second CDP-diacylglycerol to PG. It requires a divalent metal cation cofactor.

## Reactions among these elements
1. Dihydroxyacetone phosphate + NADH => Glycerol 3-phosphate + NAD; catalyst: Glycerol-3-phosphate dehydrogenase [NAD(+)], cytoplasmic (Gpd1)
2. Isotridecanoyl-CoA + Glycerol 3-phosphate => Coenzyme A + LysoPA(i-13:0/0:0); catalyst: Glycerol-3-phosphate acyltransferase

## Proteins
Glycerol-3-phosphate dehydrogenase [NAD(+)], cytoplasmic (Gpd1, P13707); Glycerol-3-phosphate dehydrogenase [NAD(+)], cytoplasmic (Gpd1, Q5DTS5); 1-Acyl-sn-glycerol-3-phosphate acyltransferase epsilon (Agpat5, Q9D1E8); 1-acyl-sn-glycerol-3-phosphate acyltransferase epsilon (Agpat5, Q8CGN6); Phosphatidate cytidylyltransferase 2 (Cds2, Q99L43); Phosphatidate cytidylyltransferase 2 (Cds2, Q6NSU1); CDP-diacylglycerol--glycerol-3-phosphate 3-phosphatidyltransferase, mitochondrial (Pgs1, Q8BHF7); CDP-diacylglycerol--glycerol-3-phosphate 3-phosphatidyltransferase, mitochondrial (Pgs1, Q8R4R7); Phosphatidylglycerophosphatase and protein-tyrosine phosphatase 1 (Ptpmt1, Q66GT5); Phosphatidylglycerophosphatase and protein-tyrosine phosphatase 1 (Ptpmt1, Q9D622); Glycerol-3-phosphate acyltransferase; Cardiolipin synthase

## Genes in the diagram
Gpam, Crls1

## Metabolites
Coenzyme A; Cytidine monophosphate; Cytidine triphosphate; Dihydroxyacetone phosphate; Glycerol 3-phosphate; Hydrogen Ion; Isotridecanoyl-CoA; LysoPA(i-13:0/0:0); NAD; NADH; PG(16:0/16:0); Phosphate; Pyrophosphate; Tetradecanoyl-CoA ; Water